Thiamine metabolism in Streptococcus pyogenes serotype M4 (strain MGAS10750)
Subsystem of Path2Models BMID000000140608, a genome-scale metabolic model of Streptococcus pyogenes serotype M4 (strain MGAS10750). It holds 8 reactions and 7 genes.
The model assigns no subsystems; reactions are grouped by the KEGG pathway of their KEGG reaction, so a group may be only a fragment of its pathway. Arrows are two-way because the pipeline did not curate directions.

- Thiamin triphosphate + ADP <=> ATP + Thiamine diphosphate in the intracellular. ATP:thiamine-diphosphate phosphotransferase (EC 2.7.4.15, 2.7.6.2), encoded by MGAS10750_Spy0220.
- H(+) + AMP + Thiamine diphosphate <=> ATP + Thiamine in the intracellular. ATP:thiamine diphosphotransferase (EC 2.7.6.2), encoded by MGAS10750_Spy0220.
- Thiamin triphosphate + H2O <=> H(+) + Thiamine diphosphate + phosphate in the intracellular. Thiamin-triphosphate phosphohydrolase (EC 3.6.1.28), encoded by MGAS10750_Spy0220.
- L-cysteine zwitterion + [Enzyme]-cysteine <=> L-alanine zwitterion + [Enzyme]-S-sulfanylcysteine in the intracellular. L-cysteine:[ThiI] sulfurtransferase (EC 2.8.1.7), encoded by MGAS10750_Spy0241 or MGAS10750_Spy0718 or MGAS10750_Spy0995.
- [Enzyme]-S-sulfanylcysteine + C15813 <=> C15814 in the intracellular. R07461, encoded by MGAS10750_Spy0719.
- 2-Methyl-4-amino-5-hydroxymethylpyrimidine diphosphate + ADP <=> ATP + 4-amino-2-methyl-5-phosphonatomethylpyrimidine(2-) in the intracellular. ATP:4-amino-2-methyl-5-phosphomethylpyrimidine phosphotransferase (EC 2.7.4.7), encoded by MetaCyc_GI3S_1740_MONOMER.
- H(+) + ADP + 4-amino-2-methyl-5-phosphonatomethylpyrimidine(2-) <=> ATP + 4-amino-5-hydroxymethyl-2-methylpyrimidine in the intracellular. ATP:4-amino-5-hydroxymethyl-2-methylpyrimidine 5-phosphotransferase (EC 2.7.1.49), encoded by MetaCyc_GI3S_1740_MONOMER.
- H(+) + pyruvate + D-glyceraldehyde 3-phosphate <=> CO(2) + 1-deoxy-D-xylulose 5-phosphate(2-) in the intracellular. 1-Deoxy-D-xylulose-5-phosphate pyruvate-lyase (carboxylating) (EC 2.2.1.7), encoded by MetaCyc_GI3S_959_MONOMER.

Genes: MGAS10750_Spy0220, MGAS10750_Spy0719, MGAS10750_Spy0241, MGAS10750_Spy0718, MGAS10750_Spy0995, MetaCyc_GI3S_1740_MONOMER, MetaCyc_GI3S_959_MONOMER